139.96 (emmamglass/Bacterial_Pathogens_GENRE_Database): Peptidoglycan biosynthesis
Organism: Borreliella burgdorferi
8 reactions and 11 genes.
The model file names no subsystems; reactions are grouped by the subsystem or pathway that their identifiers have in BiGG, VMH, KEGG or MetaCyc, so a group may be only a fragment of its pathway.
Gene identifiers with a prefix, such as cpy:Cphy_1337, appear to be sequence matches in KEGG and can belong to other species.

1. [Poly-N-Acetyl-D-Glucosaminyl-(1->4)-(N-Acetyl-D-Muramoylpentapeptide)]-Diphosphoundecaprenol:[N-Acetyl-D-Glucosaminyl-(1->4)-N-Acetyl-D-Muramoylpentapeptide]-Diphosphoundecaprenol Polysaccharidetransferase (rxn06718_c), EC 2.4.1.129
   Bactoprenyl diphosphate => Undecaprenyl-diphospho-N-acetylmuramoyl--N-acetylglucosamine-L-ala-D-glu-meso-2-6-diaminopimeloyl-D-ala-D-ala  (cytosol)
   Genes: cpy:Cphy_1337 or nio:NITINOP_1542 or ccl:Clocl_3308 or mana:MAMMFC1_03746

2. Udp-N-Acetyl-D-Glucosamine:Undecaprenyl-Diphospho-N-Acetylmuramoyl-L-Alanyl-Gamma-D-Glutamyl-Meso-2,6-Diaminopimeloyl-D-Alanyl-D-Alanine 4-Beta-N-Acetylglucosaminlytransferase (rxn03408_c), EC 2.4.1.227
   Undecaprenyl-diphospho-N-acetylmuramoyl-L-alanyl-D-glutamyl-meso-2-6-diaminopimeloyl-D-alanyl-D-alanine + UDP-N-acetylglucosamine <=> Undecaprenyl-diphospho-N-acetylmuramoyl--N-acetylglucosamine-L-ala-D-glu-meso-2-6-diaminopimeloyl-D-ala-D-ala + UDP  (cytosol)
   Genes: bbu:BB_0767

3. glycyl-tRNA:undecaprenyl-diphospho-N-acetylmuramoyl-(N-acetylglucosamine)-L-alanyl-D-isoglutaminyl-L-lysyl-D-alanyl-D-alanine N6-glycyltransferase (rxn14297_c), EC 2.3.2.16
   Undecaprenyl-diphospho-N-acetylmuramoyl-(N-acetylglucosamine)-L-alanyl-D-isoglutaminyl-L-lysyl-D-alanyl-D-alanine + Glycyl-tRNA(Gly) <=> Und-PP-MurNAc-(GlcNAc)-L-Ala-D-isoglutaminyl-L-Lys-(Gly)-D-Ala-D-Ala + H+ + tRNA(Gly)  (cytosol)
   Genes: ddl:Desdi_3466

4. Udp-N-Acetylmuramoyl-L-Alanyl-D-Glutamyl-L-Lysine:Alanyl-D-Alanine Ligase (Adp-Forming) (rxn03140_c), EC 6.3.2.10
   UDP-N-acetylmuramoyl-L-alanyl-D-glutamyl-L-lysine + ATP + Ala-Ala <=> UDP-N-acetylmuramoyl-L-alanyl-D-glutamyl-L-lysyl-D-alanyl-D-alanine + ADP + Phosphate + H+  (cytosol)
   Genes: bbn:BbuN40_0304 or net:Neut_0908 or hmo:HM1_1592

5. Undecaprenyl-diphosphate phosphohydrolase (rxn03901_c), EC 3.6.1.27
   Bactoprenyl diphosphate + H2O => Undecaprenylphosphate + Phosphate + 2 H+  (cytosol)
   Genes: bbn:BbuN40_0258

6. Udpmurac(Oyl-L-Ala-D-Gamma-Glu-L-Lys-D-Ala-D-Ala):Undecaprenyl-Phosphate Phospho-N-Acetylmuramoyl-Pentapeptide-Transferase (rxn03903_c), EC 2.7.8.13
   UDPMurAc(oyl-L-Ala-D-gamma-Glu-L-Lys-D-Ala-D-Ala) + Undecaprenylphosphate <=> MurAc(oyl-L-Ala-D-gamma-Glu-L-Lys-D-Ala-D-Ala)-diphospho- undecaprenol + UMP  (cytosol)
   Genes: bbu:BB_0303

7. Udp-N-Acetylmuramoyl-L-Alanyl-Gamma-D-Glutamyl-Meso-2,6-Diaminopimeloyl-D-Alanyl-D-Alanine:Undecaprenyl-Phosphate Phospho-N-Acetylmuramoyl-Pentapeptide-Transferase (rxn03904_c), EC 2.7.8.13
   Undecaprenylphosphate + UDP-N-acetylmuramoyl-L-alanyl-D-glutamyl-6-carboxy-L-lysyl-D-alanyl- D-alanine <=> UMP + Undecaprenyl-diphospho-N-acetylmuramoyl-L-alanyl-D-glutamyl-meso-2-6-diaminopimeloyl-D-alanyl-D-alanine  (cytosol)
   Genes: bbu:BB_0303

8. Udp-N-Acetyl-D-Glucosamine:N-Acetyl-Alpha-D-Muramyl(Oyl-L-Ala-Gamma-D-Glu-L-Lys-D-Ala-D-Ala)-Diphosphoundecaprenol 4-Beta-N-Acetylglucosaminlytransferase (rxn03933_c), EC 2.4.1.227
   MurAc(oyl-L-Ala-D-gamma-Glu-L-Lys-D-Ala-D-Ala)-diphospho- undecaprenol + UDP-N-acetylglucosamine <=> Undecaprenyl-diphospho-N-acetylmuramoyl-(N-acetylglucosamine)-L-alanyl-gamma-D-glutamyl-L-lysyl-D-alanyl-D-alanine + UDP  (cytosol)
   Genes: bbu:BB_0767